PreQ0 Metabolism (SMP0466755)

Organism: Acinetobacter junii SH205
Category: Metabolite Pathway / Metabolic
Propagated by homology from SMP0001907

Description
PreQ0 or 7-cyano-7-carbaguanine is biosynthesized by degrading GTP. GTP first interacts with water through a GTP cyclohydrolase resulting in the release of a formate, a hydrogen ion and a 7,8-dihydroneopterin 3'-triphosphate. The latter compound then interacts with water through a 6-carboxy-5,6,7,8-tetrahydropterin synthase resulting in a acetaldehyde, triphosphate, 2 hydrogen ion and 6-carboxy-5,6,7,8-tetrahydropterin. The latter compound then reacts spontaneously with a hydrogen ion resulting in the release of a ammonium molecule and a 7-carboxy-7-deazaguanine. This compound then interacts with ATP and ammonium through 7-cyano-7-deazaguanine synthase resulting in the release of water, phosphate, ADP, hydrogen ion and a 7-cyano-7-carbaguanine. The degradation of 7-cyano-7-deazaguanine can lead to produce a preQ1 or a queuine by reacting with 3 hydrogen ions and 2 NADPH through a 7-cyano-7-deazaguanine reductase. PreQ1 then interacts with a guanine 34 in tRNA through a tRNA-guanine transglycosylase resulting in a release of a guanine and a 7-aminomethyl-7-deazaguanosine 34 in tRNA. This nucleic acid then interacts with SAM through a S-adenosylmethionine tRNA ribosyltransferase-isomerase resulting in a release of a hydrogen ion, L-methionine, adenine and an epoxyqueuosine